One subsystem of . (ModelSEED/MicrobiomeNotebooks), a genome-scale metabolic model of Collinsella aerofaciens ATCC 25986: 33 reactions and 11 genes.
The model file names no subsystems; reactions are grouped by the subsystem or pathway that their identifiers have in BiGG, VMH, KEGG or MetaCyc, so a group may be only a fragment of its pathway.

- (R)-3-Hydroxyoctanoyl-[acyl-carrier protein] ⇌ H2O + (2E)-Octenoyl-[acp] in the cytosol. (3R)-3-Hydroxybutanoyl-[acyl-carrier-protein] hydro-lyase (EC 2.3.1.85, 2.3.1.86, 4.2.1.58), encoded by PAEINE_09550.
- NADH + H+ + (2E)-Octenoyl-[acp] → NAD + Octanoyl-ACP in the cytosol. Octanoyl-[acyl-carrier protein]:malonyl-CoA C-acyltransferase(decarboxylating, oxoacyl- and enoyl-reducing) (EC 1.3.1.9, 2.3.1.86), encoded by PAEINE_09575.
- Octanoyl-ACP + Malonyl-acyl-carrierprotein- → CO2 + 3-oxodecanoyl-acp + ACP in the cytosol. Octanoyl-[acyl-carrier protein]:malonyl-[acyl-carrier-protein] C-acyltransferase (decarboxylating) (EC 2.3.1.179, 2.3.1.180, 2.3.1.41), encoded by PAEINE_09585 or PAEINE_09560.
- NADP + (R)-3-Hydroxydecanoyl-[acyl-carrier protein] ⇌ NADPH + H+ + 3-oxodecanoyl-acp in the cytosol. (3R)-3-Hydroxydecanoyl-[acyl-carrier-protein]:NADP+ oxidoreductase (EC 1.1.1.100, 2.3.1.85, 2.3.1.86), encoded by PAEINE_03730 or PAEINE_09565 or PAEINE_09565.
- CoA + H+ + hexadecanoyl-acp ⇌ Palmitoyl-CoA + ACP in the cytosol. [Acyl-carrier-protein] acetyltransferase, encoded by PAEINE_09570.
- H+ + Malonyl-CoA + ACP ⇌ CoA + Malonyl-acyl-carrierprotein- in the cytosol. Malonyl-CoA:[acyl-carrier-protein] S-malonyltransferase (EC 2.3.1.39, 2.3.1.85, 2.3.1.86), encoded by (PAEINE_06245 or PAEINE_09580) and PAEINE_09570.
- Butyryl-ACP + Malonyl-acyl-carrierprotein- → CO2 + 3-Oxohexanoyl-[acp] + ACP in the cytosol. butyryl-[acyl-carrier protein]:malonyl-[acyl-carrier-protein] C-acyltransferase (decarboxylating) (EC 2.3.1.179, 2.3.1.180, 2.3.1.41), encoded by PAEINE_09585 or PAEINE_09560.
- NADP + D-3-Hydroxyhexanoyl-[acp] ⇌ NADPH + 3-Oxohexanoyl-[acp] in the cytosol. (3R)-3-Hydroxyhexanoyl-[acyl-carrier-protein]:NADP+ oxidoreductase (EC 1.1.1.100, 2.3.1.85, 2.3.1.86), encoded by PAEINE_03730 or PAEINE_09565 or PAEINE_09565.
- Acetyl-CoA + ACP ⇌ CoA + Acetyl-ACP in the cytosol. acetyl-CoA:[acyl-carrier-protein] S-acetyltransferase (EC 2.3.1.179, 2.3.1.180, 2.3.1.38), encoded by PAEINE_06245 or PAEINE_09580.
- Malonyl-acyl-carrierprotein- + Acetyl-ACP → CO2 + Acetoacetyl-ACP + ACP in the cytosol. Acyl-[acyl-carrier-protein]:malonyl-[acyl-carrier-protein] C-acyltransferase (decarboxylating) (EC 2.3.1.179, 2.3.1.180, 2.3.1.41), encoded by PAEINE_09585 or PAEINE_09560.
- NADP + (R)-3-Hydroxybutanoyl-[acyl-carrier protein] ⇌ NADPH + Acetoacetyl-ACP in the cytosol. (3R)-3-Hydroxybutanoyl-[acyl-carrier protein]:NADP+ oxidoreductase (EC 1.1.1.100, 2.3.1.85, 2.3.1.86), encoded by PAEINE_03730 or PAEINE_09565 or PAEINE_09565.
- H+ + Hexanoyl-ACP + Malonyl-acyl-carrierprotein- → CO2 + 3-oxooctanoyl-acp + ACP in the cytosol. hexanoyl-[acyl-carrier protein]:malonyl-[acyl-carrier-protein] C-acyltransferase (decarboxylating) (EC 2.3.1.179, 2.3.1.180, 2.3.1.41), encoded by PAEINE_09585 or PAEINE_09560.
- NADP + (R)-3-Hydroxyoctanoyl-[acyl-carrier protein] ⇌ NADPH + H+ + 3-oxooctanoyl-acp in the cytosol. (3R)-3-Hydroxyoctanoyl-[acyl-carrier-protein]:NADP+ oxidoreductase (EC 1.1.1.100, 2.3.1.85, 2.3.1.86), encoded by PAEINE_03730 or PAEINE_09565 or PAEINE_09565.
- Acetyl-CoA + Malonyl-acyl-carrierprotein- → CoA + CO2 + Acetoacetyl-ACP in the cytosol. FabH (EC 2.3.1.180), encoded by PAEINE_09585.
- Decanoyl-ACP + Malonyl-acyl-carrierprotein- → CO2 + 3-oxododecanoyl-acp + ACP in the cytosol. Decanoyl-[acyl-carrier protein]:malonyl-[acyl-carrier-protein] C-acyltransferase (decarboxylating) (EC 2.3.1.179, 2.3.1.180, 2.3.1.41), encoded by PAEINE_09585 or PAEINE_09560.
- NADP + D-3-Hydroxydodecanoyl-[acp] ⇌ NADPH + 3-oxododecanoyl-acp in the cytosol. (3R)-3-Hydroxydodecanoyl-[acyl-carrier-protein]:NADP+ oxidoreductase (EC 1.1.1.100, 2.3.1.85, 2.3.1.86), encoded by PAEINE_03730 or PAEINE_09565 or PAEINE_09565.
- Dodecanoyl-ACP + Malonyl-acyl-carrierprotein- → CO2 + 3-oxotetradecanoyl-acp + ACP in the cytosol. dodecanoyl-[acyl-carrier-protein]:malonyl-[acyl-carrier-protein] C-acyltransferase (decarboxylating) (EC 2.3.1.179, 2.3.1.180, 2.3.1.41), encoded by PAEINE_09585 or PAEINE_09560.
- NADP + HMA ⇌ NADPH + 3-oxotetradecanoyl-acp in the cytosol. (3R)-3-Hydroxytetradecanoyl-[acyl-carrier-protein]:NADP+ oxidoreductase (EC 1.1.1.100, 2.3.1.85, 2.3.1.86), encoded by PAEINE_03730 or PAEINE_09565 or PAEINE_09565.
- Myristoyl-ACP + Malonyl-acyl-carrierprotein- → CO2 + 3-oxohexadecanoyl-acp + ACP in the cytosol. Tetradecanoyl-[acyl-carrier protein]:malonyl-[acyl-carrier-protein] C-acyltransferase (decarboxylating) (EC 2.3.1.179, 2.3.1.180, 2.3.1.41), encoded by PAEINE_09585 or PAEINE_09560.
- NADP + R-3-hydroxypalmitoyl-acyl-carrierprotein- ⇌ NADPH + 3-oxohexadecanoyl-acp in the cytosol. (3R)-3-Hydroxypalmitoyl-[acyl-carrier-protein]:NADP+ oxidoreductase (EC 1.1.1.100, 2.3.1.85, 2.3.1.86), encoded by PAEINE_03730 or PAEINE_09565 or PAEINE_09565.
- (R)-3-Hydroxybutanoyl-[acyl-carrier protein] ⇌ H2O + But-2-enoyl-[acyl-carrier protein] in the cytosol. (3R)-3-Hydroxybutanoyl-[acyl-carrier-protein] hydro-lyase (EC 4.2.1.58), encoded by PAEINE_09550.
- NADH + 2 H+ + But-2-enoyl-[acyl-carrier protein] → NAD + Butyryl-ACP in the cytosol. Butyryl-[acyl-carrier protein]:malonyl-CoA C-acyltransferase(decarboxylating, oxoacyl- and enoyl-reducing) (EC 1.3.1.9, 2.3.1.86), encoded by PAEINE_09575.
- HMA ⇌ H2O + (2E)-Tetradecenoyl-[acp] in the cytosol. (3R)-3-Hydroxypalmitoyl-[acyl-carrier-protein] hydro-lyase (EC 2.3.1.85, 2.3.1.86, 4.2.1.59), encoded by PAEINE_09550.
- NADH + 2 H+ + (2E)-Tetradecenoyl-[acp] → NAD + Myristoyl-ACP in the cytosol. Tetradecanoyl-[acyl-carrier protein]:malonyl-CoA C-acyltransferase(decarboxylating, oxoacyl- and enoyl-reducing) (EC 1.3.1.9, 2.3.1.86), encoded by PAEINE_09575.
- D-3-Hydroxyhexanoyl-[acp] ⇌ H2O + (2E)-Hexenoyl-[acp] in the cytosol. (3R)-3-Hydroxybutanoyl-[acyl-carrier-protein] hydro-lyase (EC 2.3.1.85, 2.3.1.86, 4.2.1.58), encoded by PAEINE_09550.
- NADH + H+ + (2E)-Hexenoyl-[acp] → NAD + Hexanoyl-ACP in the cytosol. Hexanoyl-[acyl-carrier protein]:malonyl-CoA C-acyltransferase(decarboxylating, oxoacyl- and enoyl-reducing) (EC 1.3.1.9, 2.3.1.86), encoded by PAEINE_09575.
- D-3-Hydroxydodecanoyl-[acp] ⇌ H2O + (2E)-Dodecenoyl-[acp] in the cytosol. (3R)-3-Hydroxybutanoyl-[acyl-carrier-protein] hydro-lyase (EC 2.3.1.85, 2.3.1.86, 4.2.1.58), encoded by PAEINE_09550.
- NADH + 2 H+ + (2E)-Dodecenoyl-[acp] → NAD + Dodecanoyl-ACP in the cytosol. Dodecanoyl-[acyl-carrier protein]:malonyl-CoA C-acyltransferase(decarboxylating, oxoacyl- and enoyl-reducing) (EC 1.3.1.9, 2.3.1.86), encoded by PAEINE_09575.
- ATP + Acetyl-CoA + H2CO3 → ADP + Phosphate + H+ + Malonyl-CoA in the cytosol. Acetyl-CoA:carbon-dioxide ligase (ADP-forming) (EC 6.4.1.2), encoded by PAEINE_04060 or PAEINE_09540.
- R-3-hydroxypalmitoyl-acyl-carrierprotein- ⇌ H2O + (2E)-Hexadecenoyl-[acp] in the cytosol. (3R)-3-Hydroxypalmitoyl-[acyl-carrier-protein] hydro-lyase (EC 2.3.1.85, 2.3.1.86, 4.2.1.61), encoded by PAEINE_09550.
- NADH + H+ + (2E)-Hexadecenoyl-[acp] → NAD + hexadecanoyl-acp in the cytosol. Hexadecanoyl-[acyl-carrier protein]:malonyl-CoA C-acyltransferase(decarboxylating, oxoacyl- and enoyl-reducing) (EC 1.3.1.9, 2.3.1.86), encoded by PAEINE_09575.
- (R)-3-Hydroxydecanoyl-[acyl-carrier protein] ⇌ H2O + H+ + (2E)-Decenoyl-[acp] in the cytosol. (3R)-3-Hydroxybutanoyl-[acyl-carrier-protein] hydro-lyase (EC 2.3.1.85, 2.3.1.86, 4.2.1.58), encoded by PAEINE_09550.
- NADH + 2 H+ + (2E)-Decenoyl-[acp] → NAD + Decanoyl-ACP in the cytosol. Decanoyl-[acyl-carrier protein]:malonyl-CoA C-acyltransferase(decarboxylating, oxoacyl- and enoyl-reducing) (EC 1.3.1.9, 2.3.1.86), encoded by PAEINE_09575.

Subsystem: Fatty acid biosynthesis